Sulfur metabolism - Stenotrophomonas sp. LM091
KEGG pathway slm00920
Organism: Stenotrophomonas sp. LM091 (Prokaryotes > Bacteria > other Gammaproteobacteria > Stenotrophomonas)
Genes are placed on KEGG's reference pathway by orthology. The organism may not use every step.
Class: Metabolism > Energy metabolism

[Reactions]
Sulfite <=> Hydrogen sulfide. Hydrogen sulfide + 3 NADP+ + 3 H2O <=> Sulfite + 3 NADPH + 3 H+ (R00858, EC 1.8.1.2). Catalysed by sulfite reductase (NADPH) flavoprotein alpha-component: BIZ42_07680, BIZ42_14235.
3-(Methylthio)propanoyl-CoA => 3-(Methylthio)acryloyl-CoA. 3-(Methylthio)propanoyl-CoA + Acceptor <=> 3-(Methylthio)acryloyl-CoA + Reduced acceptor (R11130, EC 1.3.99.41). Catalysed by 3-(methylsulfanyl)propanoyl-CoA dehydrogenase: BIZ42_03515.
O-Acetyl-L-serine + Hydrogen sulfide => L-Cysteine. O-Acetyl-L-serine + Hydrogen sulfide <=> L-Cysteine + Acetate (R00897, EC 2.5.1.47). Catalysed by cysteine synthase: BIZ42_07050.
3'-Phosphoadenylyl sulfate => Adenylyl sulfate. 3'-Phosphoadenylyl sulfate + H2O <=> Adenylyl sulfate + Orthophosphate (R00508, EC 3.1.3.7). Catalysed by 3'(2'), 5'-bisphosphate nucleotidase: BIZ42_05010.
O-Succinyl-L-homoserine + Hydrogen sulfide => Succinate + L-Homocysteine. O-Succinyl-L-homoserine + Hydrogen sulfide <=> L-Homocysteine + Succinate (R01288, EC 2.5.1.48). Catalysed by cystathionine gamma-synthase: BIZ42_04870.
Thiosulfate => Sulfite. Thiosulfate + Cyanide ion <=> Sulfite + Thiocyanate (R01931, EC 2.8.1.1). Catalysed by thiosulfate/3-mercaptopyruvate sulfurtransferase: BIZ42_15710.
L-Homoserine => O-Succinyl-L-homoserine. Succinyl-CoA + L-Homoserine <=> CoA + O-Succinyl-L-homoserine (R01777, EC 2.3.1.46). Catalysed by homoserine O-acetyltransferase/O-succinyltransferase: BIZ42_03140, BIZ42_04875.

[Other genes on the map]
BIZ42_05595: cysteine synthase
